One subsystem of iCN718 strain model 980514.3, a genome-scale metabolic model of Acinetobacter baumannii strain 980514.3: 8 reactions and 7 genes.

reaction | equation | compartment | EC | gene rule | PMID
Aspartate carbamoyltransferase | L-Aspartate + Carbamoyl phosphate <-> N-Carbamoyl-L-aspartate + H+ + Phosphate | cytosol | 2.1.3.2 | ABAYE2578 | -
DHR_1 | N-Carbamoyl-L-aspartate <-> (S)-Dihydroorotate + H2O + H+ | cytosol | - | ABAYE0128 | -
Dihydoorotic acid dehydrogenase (quinone8) | (S)-Dihydroorotate + Ubiquinone-8 -> Orotate C5H3N2O4 + Ubiquinol-8 | cytosol | - | ABAYE1278 | -
Orotate phosphoribosyltransferase | Orotidine 5'-phosphate + Diphosphate <-> Orotate C5H3N2O4 + 5-Phospho-alpha-D-ribose 1-diphosphate | cytosol | 2.4.2.10 | ABAYE0144 | -
Dihydroorotic acid (menaquinone-8) | (S)-Dihydroorotate + Menaquinone 8 -> Menaquinol 8 + Orotate C5H3N2O4 | cytosol | - | ABAYE1278 | -
Orotidine-5'-phosphate decarboxylase | H+ + Orotidine 5'-phosphate -> CO2 + UMP C9H11N2O9P | cytosol | 4.1.1.23 | ABAYE2058 | -
Nucleoside-diphosphate kinase (ATP:UDP) | ATP C10H12N5O13P3 + UDP C9H11N2O12P2 <-> ADP C10H12N5O10P2 + UTP C9H11N2O15P3 | cytosol | 2.7.4.6 | ABAYE3267 | -
CTP synthase  NH3 | ATP C10H12N5O13P3 + Ammonium + UTP C9H11N2O15P3 -> ADP C10H12N5O10P2 + CTP C9H12N3O14P3 + 2 H+ + Phosphate | cytosol | 6.3.4.2 | pyrG | -

Genes: ABAYE2578, ABAYE1278, ABAYE0144, ABAYE2058, ABAYE3267, pyrG, ABAYE0128

Subsystem: Pyrimidine metabolism (De novo)